Cardiolipin Biosynthesis CL(20:2(11Z,14Z)/16:1(9Z)/22:6(4Z,7Z,10Z,13Z,16Z,19Z)/18:0) (SMP0316126)

Organism: Mus musculus
Category: Metabolite Pathway / Metabolic

Description
Cardiolipin (CL) is an important component of the inner mitochondrial membrane where it constitutes about 20% of the total lipid composition. It is essential for the optimal function of numerous enzymes that are involved in mitochondrial energy metabolism (Wikipedia). Cardiolipin biosynthesis occurs mainly in the mitochondria, but there also exists an alternative synthesis route for CDP-diacylglycerol that takes place in the endoplasmic reticulum. This second route may supplement this pathway. All membrane-localized enzymes are coloured dark green in the image. First, dihydroxyacetone phosphate (or glycerone phosphate) from glycolysis is used by the cytosolic enzyme glycerol-3-phosphate dehydrogenase [NAD(+)] to synthesize sn-glycerol 3-phosphate. Second, the mitochondrial outer membrane enzyme glycerol-3-phosphate acyltransferase esterifies an acyl-group to the sn-1 position of sn-glycerol 3-phosphate to form 1-acyl-sn-glycerol 3-phosphate (lysophosphatidic acid or LPA). Third, the enzyme 1-acyl-sn-glycerol-3-phosphate acyltransferase converts LPA into phosphatidic acid (PA or 1,2-diacyl-sn-glycerol 3-phosphate) by esterifying an acyl-group to the sn-2 position of the glycerol backbone. PA is then transferred to the inner mitochondrial membrane to continue cardiolipin synthesis. Fourth, magnesium-dependent phosphatidate cytidylyltransferase catalyzes the conversion of PA into CDP-diacylglycerol. Fifth, CDP-diacylglycerol--glycerol-3-phosphate 3-phosphatidyltransferase synthesizes phosphatidylglycerophosphate (PGP). Sixth, phosphatidylglycerophosphatase and protein-tyrosine phosphatase dephosphorylates PGP to form phosphatidylglycerol (PG). Last, cardiolipin synthase catalyzes the synthesis of cardiolipin by transferring a phosphatidyl group from a second CDP-diacylglycerol to PG. It requires a divalent metal cation cofactor.

Reactions among these elements
1. Dihydroxyacetone phosphate + NADH => Glycerol 3-phosphate + NAD; enzyme: Glycerol-3-phosphate dehydrogenase [NAD(+)], cytoplasmic (Gpd1)
2. Eicosadienoyl-CoA + Glycerol 3-phosphate => Coenzyme A + LysoPA(20:2(11Z,14Z)/0:0); enzyme: Glycerol-3-phosphate acyltransferase (Gpam)

Proteins
Glycerol-3-phosphate dehydrogenase [NAD(+)], cytoplasmic (Gpd1, P13707); Glycerol-3-phosphate dehydrogenase [NAD(+)], cytoplasmic (Gpd1, Q5DTS5); 1-Acyl-sn-glycerol-3-phosphate acyltransferase epsilon (Agpat5, Q9D1E8); 1-acyl-sn-glycerol-3-phosphate acyltransferase epsilon (Agpat5, Q8CGN6); Phosphatidate cytidylyltransferase 2 (Cds2, Q99L43); Phosphatidate cytidylyltransferase 2 (Cds2, Q6NSU1); CDP-diacylglycerol--glycerol-3-phosphate 3-phosphatidyltransferase, mitochondrial (Pgs1, Q8BHF7); CDP-diacylglycerol--glycerol-3-phosphate 3-phosphatidyltransferase, mitochondrial (Pgs1, Q8R4R7); Phosphatidylglycerophosphatase and protein-tyrosine phosphatase 1 (Ptpmt1, Q66GT5); Phosphatidylglycerophosphatase and protein-tyrosine phosphatase 1 (Ptpmt1, Q9D622); Glycerol-3-phosphate acyltransferase; Cardiolipin synthase

Genes in the diagram
Gpam, Crls1

Metabolites
CDP-DG(22:6(4Z,7Z,10Z,13Z,16Z,19Z)/18:0); Coenzyme A; Cytidine monophosphate; Cytidine triphosphate; Dihydroxyacetone phosphate; Eicosadienoyl-CoA; Glycerol 3-phosphate; Hydrogen Ion; LysoPA(20:2(11Z,14Z)/0:0); NAD; NADH; PA(20:2(11Z,14Z)/16:1(9Z)); Palmitoleyl-CoA; PG(16:0/16:0); Phosphate; Pyrophosphate; Water

References
PMID 3027100, PMID 3755721, PMID 3015943, PMID 1721057, PMID 16682971, PMID 16141072